AGORA2 Salmonella enterica subsp enterica serovar Agona str SH10GFN094: Vitamin B6 metabolism
Organism: Salmonella enterica subsp enterica serovar Agona str SH10GFN094
15 reactions and 22 genes.

reaction | equation | compartment | EC | gene rule | PMID
Erythrose 4-phosphate dehydrogenase | D-Erythrose 4-phosphate + H2O + NAD+ <=> 4-Phospho-D-erythronate + 2 H+ + NADH | cytosol | 1.2.1.72 | (F515_RS26565 or F515_RS40715) or (F515_RS34130 or WP_000218338.1) | -
Erythronate 4-phosphate (4per) dehydrogenase | 4-Phospho-D-erythronate + NAD+ <=> H+ + NADH + 2-Oxo-3-hydroxy-4-phosphobutanoate | cytosol | 1.1.1.290 | 1262654.4.3201_3.peg | -
O-Phospho-4-hydroxy-L-threonine:2-oxoglutarate aminotransferase | L-glutamate + 2-Oxo-3-hydroxy-4-phosphobutanoate <=> 2-Oxoglutarate + O-Phospho-4-hydroxy-L-threonine | cytosol | 2.6.1.52 | 1262654.4.147.peg | -
4-Hydroxy-L-threonine synthase | H2O + O-Phospho-4-hydroxy-L-threonine => 4-Hydroxy-L-threonine + phosphate | cytosol | 4.2.3.1 | WP_000781110.1 or F515_RS31030 | -
NAD-dependent threonine 4-phosphate dehydrogenase | NAD+ + O-Phospho-4-hydroxy-L-threonine <=> 2-Amino-3-oxo-4-phosphonooxybutyrate + H+ + NADH | cytosol | 1.1.1.262 | 1262654.4.2654_6.peg | -
4-hydroxythreonine-4-phosphate dehydrogenase | 2-Amino-3-oxo-4-phosphonooxybutyrate + H+ => 3-Amino-2-oxopropyl phosphate + CO2 | cytosol | 1.1.1.262 | F515_RS36660 or F515_RS36235 or WP_000448751.1 | -
pyridoxine 5-phosphate synthase | 3-Amino-2-oxopropyl phosphate + 1-deoxy-D-xylulose 5-phosphate => 2 H2O + H+ + Pyridoxine 5-phosphate + phosphate | cytosol | 2.6.99.2 | 1262654.4.2987.peg | -
Pyridoxine 5-Phosphate Oxidase | O2 + Pyridoxine 5-phosphate => Hydrogen peroxide + Pyridoxal 5-phosphate | cytosol | 1.4.3.5 | 1262654.4.3661.peg | -
Pyridoxal 5-Phosphate Phosphatase | H2O + Pyridoxal 5-phosphate => phosphate + Pyridoxal | cytosol | 3.1.3.74 | 1262654.4.813_16.peg | -
Pyridoxal Kinase | ATP + Pyridoxal => ADP + H+ + Pyridoxal 5-phosphate | cytosol | 2.7.1.35 | 1262654.4.3139_11.peg or 1262654.4.3663_11.peg | -
pyridoxine 5-phosphate oxidase (anaerboic | NAD+ + Pyridoxine 5-phosphate => H+ + NADH + Pyridoxal 5-phosphate | cytosol | 1.4.3.5 | - | -
4-(phosphonooxy)threonine:NAD oxidoreductase | NAD+ + O-Phospho-4-hydroxy-L-threonine <=> 3-Amino-2-oxopropyl phosphate + CO2 + NADH | cytosol | - | F515_RS36660 or F515_RS36235 or WP_000448751.1 | -
Pyridoxamine Kinase | ATP + Pyridoxamine => ADP + H+ + Pyridoxamine 5-phosphate | cytosol | 2.7.1.35 | (F515_RS41495 or F515_RS38995) or (F515_RS31025 or WP_000241685.1) | -
Pyridoxamine 5-Phosphate Oxidase | H2O + O2 + Pyridoxamine 5-phosphate => Hydrogen peroxide + Ammonium + Pyridoxal 5-phosphate | cytosol | 1.4.3.5 | F515_RS41485 | -
Pyridoxine Kinase | ATP + Pyridoxine => ADP + H+ + Pyridoxine 5-phosphate | cytosol | 2.7.1.35 | (F515_RS41495 or F515_RS38995) or (WP_000241685.1 or F515_RS31025) | -